AGORA2 Escherichia coli 042: Glycerophospholipid metabolism (part 2 of 2)
Organism: Escherichia coli 042
205 reactions and 80 genes.

reaction | equation | compartment | EC | gene rule | PMID
anteisoheptadecanoyl-phosphatidylserine decarboxylase | H+ + Phosphatidylserine (14-methyl-hexadecanoyl, anteiso-C17) -> CO2 + Phosphatidylethanolamine (14-methyl-hexadecanoyl, anteiso-C17) | cytosol | 4.1.1.65 | EC042_RS24750 or WP_000934917.1 | -
isotetradecanoyl-glycerol-3-phosphate O-acyltransferase | Glycerol 3-phosphate + H+ + fa1coa,Iso-C14:0 CoA Isotetradecanoyl-CoA -> 1-isotetradecanoyl-sn-glycerol 3-phosphate (12-methyl-tridecanoyl, iso-C14) + CoA | cytosol | 2.3.1.15 | (EC042_RS23575 or WP_001272796.1) or (EC042_RS17875 and EC042_RS06110) | -
isotetradecanoyl-1-acylglycerol-3-phosphate O-acyltransferase | 1-isotetradecanoyl-sn-glycerol 3-phosphate (12-methyl-tridecanoyl, iso-C14) + fa1coa,Iso-C14:0 CoA Isotetradecanoyl-CoA -> CoA + H+ + 1,2-diisotetradecanoyl-sn-glycerol 3-phosphate (12-methyl-tridecanoyl, iso-C14) | cytosol | 2.3.1.51 | WP_000965712.1 or EC042_RS17640 or WP_001309817.1 or EC042_RS27350 | -
isotetradecanoyl-phosphatidate cytidylyltransferase | CTP + H+ + 1,2-diisotetradecanoyl-sn-glycerol 3-phosphate (12-methyl-tridecanoyl, iso-C14) -> CDP-1,2-diisotetradecanoylglycerol (12-methyl-tridecanoyl, iso-C14) + Diphosphate | cytosol | 2.7.7.41 | WP_000922437.1 or EC042_RS00920 or EC042_RS27770 or EC042_RS08120 | -
isotetradecanoyl-CDPdiacylglycerolsn-glycerol-3-phosphate 3-phosphatidyltransferase | CDP-1,2-diisotetradecanoylglycerol (12-methyl-tridecanoyl, iso-C14) + Glycerol 3-phosphate -> CMP + H+ + Phosphatidylglycerophosphate (12-methyltridecanoyl, iso-C14) | cytosol | 2.7.8.5 | EC042_RS08105 or WP_001160187.1 or EC042_RS11030 | -
isotetradecanoyl-Phosphatidylglycerophosphate phosphohydrolase | H2O + Phosphatidylglycerophosphate (12-methyltridecanoyl, iso-C14) -> Phosphatidylglycerol (12-methyltridecanoyl, iso-C14) + phosphate | cytosol | 3.1.3.27 | (WP_000154042.1 or EC042_RS02380) or (EC042_RS07410 or WP_001256552.1) | -
isotetradecanoyl-CDPdiacylglycerol-serine O-phosphatidyltransferase | CDP-1,2-diisotetradecanoylglycerol (12-methyl-tridecanoyl, iso-C14) + L-serine -> CMP + H+ + Phosphatidylserine (12-methyl-tridecanoyl, iso-C14) | cytosol | 2.7.8.8 | EC042_RS14930 | -
isotetradecanoyl-phosphatidylserine decarboxylase | H+ + Phosphatidylserine (12-methyl-tridecanoyl, iso-C14) -> CO2 + Phosphatidylethanolamine (12-methyl-tridecanoyl, iso-C14) | cytosol | 4.1.1.65 | EC042_RS24750 or WP_000934917.1 | -
isopentadecanoyl-glycerol-3-phosphate O-acyltransferase | Glycerol 3-phosphate + H+ + fa3coa,Iso-C15:0 CoA Isopentadecanoyl-CoA -> 1-isopentadecanoyl-sn-glycerol 3-phosphate (13-methyl-tetradecanoyl, iso-C15) + CoA | cytosol | 2.3.1.15 | (EC042_RS23575 or WP_001272796.1) or (EC042_RS17875 and EC042_RS06110) | -
isopentadecanoyl-1-acylglycerol-3-phosphate O-acyltransferase | 1-isopentadecanoyl-sn-glycerol 3-phosphate (13-methyl-tetradecanoyl, iso-C15) + fa3coa,Iso-C15:0 CoA Isopentadecanoyl-CoA -> CoA + H+ + 1,2-diisopentadecanoyl-sn-glycerol 3-phosphate (13-methyl-tetradecanoyl, iso-C15) | cytosol | 2.3.1.51 | EC042_RS17640 or WP_000965712.1 or EC042_RS27350 or WP_001309817.1 | -
isopentadecanoyl-phosphatidate cytidylyltransferase | CTP + H+ + 1,2-diisopentadecanoyl-sn-glycerol 3-phosphate (13-methyl-tetradecanoyl, iso-C15) -> CDP-1,2-diisopentadecanoylglycerol (13-methyl-tetradecanoyl, iso-C15) + Diphosphate | cytosol | 2.7.7.41 | EC042_RS27770 or WP_000922437.1 or EC042_RS00920 or EC042_RS08120 | -
isopentadecanoyl-CDPdiacylglycerolsn-glycerol-3-phosphate 3-phosphatidyltransferase | CDP-1,2-diisopentadecanoylglycerol (13-methyl-tetradecanoyl, iso-C15) + Glycerol 3-phosphate -> CMP + H+ + Phosphatidylglycerophosphate (13-methyltetradecanoyl, iso-C15) | cytosol | 2.7.8.5 | EC042_RS11030 or WP_001160187.1 or EC042_RS08105 | -
isopentadecanoyl-Phosphatidylglycerophosphate phosphohydrolase | H2O + Phosphatidylglycerophosphate (13-methyltetradecanoyl, iso-C15) -> Phosphatidylglycerol (13-methyltetradecanoyl, iso-C15) + phosphate | cytosol | 3.1.3.27 | (EC042_RS02380 or WP_000154042.1) or (WP_001256552.1 or EC042_RS07410) | -
isopentadecanoyl-CDPdiacylglycerol-serine O-phosphatidyltransferase | CDP-1,2-diisopentadecanoylglycerol (13-methyl-tetradecanoyl, iso-C15) + L-serine -> CMP + H+ + Phosphatidylserine (13-methyl-tetradecanoyl, iso-C15) | cytosol | 2.7.8.8 | EC042_RS14930 | -
isopentadecanoyl-phosphatidylserine decarboxylase | H+ + Phosphatidylserine (13-methyl-tetradecanoyl, iso-C15) -> CO2 + Phosphatidylethanolamine (13-methyl-tetradecanoyl, iso-C15) | cytosol | 4.1.1.65 | EC042_RS24750 or WP_000934917.1 | -
isohexadecanoyl-glycerol-3-phosphate O-acyltransferase | Glycerol 3-phosphate + H+ + fa6coa,Iso-C16:0 CoA Isohexadecanoyl-CoA -> 1-isohexadecanoyl-sn-glycerol 3-phosphate (14-methyl-pentadecanoyl, iso-C16) + CoA | cytosol | 2.3.1.15 | (EC042_RS23575 or WP_001272796.1) or (EC042_RS17875 and EC042_RS06110) | -
isohexadecanoyl-1-acylglycerol-3-phosphate O-acyltransferase | 1-isohexadecanoyl-sn-glycerol 3-phosphate (14-methyl-pentadecanoyl, iso-C16) + fa6coa,Iso-C16:0 CoA Isohexadecanoyl-CoA -> CoA + H+ + 1,2-diisohexadecanoyl-sn-glycerol 3-phosphate (14-methyl-pentadecanoyl, iso-C16) | cytosol | 2.3.1.51 | EC042_RS27350 or WP_001309817.1 or EC042_RS17640 or WP_000965712.1 | -
isohexadecanoyl-phosphatidate cytidylyltransferase | CTP + H+ + 1,2-diisohexadecanoyl-sn-glycerol 3-phosphate (14-methyl-pentadecanoyl, iso-C16) -> CDP-1,2-diisohexadecanoylglycerol (14-methyl-pentadecanoyl, iso-C16) + Diphosphate | cytosol | 2.7.7.41 | WP_000922437.1 or EC042_RS00920 or EC042_RS27770 or EC042_RS08120 | -
isohexadecanoyl-CDPdiacylglycerolsn-glycerol-3-phosphate 3-phosphatidyltransferase | CDP-1,2-diisohexadecanoylglycerol (14-methyl-pentadecanoyl, iso-C16) + Glycerol 3-phosphate -> CMP + H+ + Phosphatidylglycerophosphate (14-methylpentadecanoyl, iso-C16) | cytosol | 2.7.8.5 | EC042_RS08105 or WP_001160187.1 or EC042_RS11030 | -
isohexadecanoyl-Phosphatidylglycerophosphate phosphohydrolase | H2O + Phosphatidylglycerophosphate (14-methylpentadecanoyl, iso-C16) -> Phosphatidylglycerol (14-methylpentadecanoyl, iso-C16) + phosphate | cytosol | 3.1.3.27 | (WP_000154042.1 or EC042_RS02380) or (EC042_RS07410 or WP_001256552.1) | -
isohexadecanoyl-CDPdiacylglycerol-serine O-phosphatidyltransferase | CDP-1,2-diisohexadecanoylglycerol (14-methyl-pentadecanoyl, iso-C16) + L-serine -> CMP + H+ + Phosphatidylserine (14-methyl-pentadecanoyl, iso-C16) | cytosol | 2.7.8.8 | EC042_RS14930 | -
isohexadecanoyl-phosphatidylserine decarboxylase | H+ + Phosphatidylserine (14-methyl-pentadecanoyl, iso-C16) -> CO2 + Phosphatidylethanolamine (14-methyl-pentadecanoyl, iso-C16) | cytosol | 4.1.1.65 | EC042_RS24750 or WP_000934917.1 | -
isoheptadecanoyl-glycerol-3-phosphate O-acyltransferase | Glycerol 3-phosphate + fa11coa, Iso-C17:0 CoA Isoheptadecanoyl-CoA -> 1-isoheptadecanoyl-sn-glycerol 3-phosphate (15-methyl-hexadecanoyl, iso-C17) + CoA | cytosol | 2.3.1.15 | (WP_001272796.1 or EC042_RS23575) or (EC042_RS17875 and EC042_RS06110) | -
isoheptadecanoyl-1-acylglycerol-3-phosphate O-acyltransferase | 1-isoheptadecanoyl-sn-glycerol 3-phosphate (15-methyl-hexadecanoyl, iso-C17) + fa11coa, Iso-C17:0 CoA Isoheptadecanoyl-CoA -> CoA + 1,2-diisoheptadecanoyl-sn-glycerol 3-phosphate (15-methyl-hexadecanoyl, iso-C17) | cytosol | 2.3.1.51 | EC042_RS27350 or WP_001309817.1 or WP_000965712.1 or EC042_RS17640 | -
isoheptadecanoyl-phosphatidate cytidylyltransferase | CTP + H+ + 1,2-diisoheptadecanoyl-sn-glycerol 3-phosphate (15-methyl-hexadecanoyl, iso-C17) -> CDP-1,2-diisoheptadecanoylglycerol (15-methyl-hexadecanoyl, iso-C17) + Diphosphate | cytosol | 2.7.7.41 | EC042_RS27770 or WP_000922437.1 or EC042_RS00920 or EC042_RS08120 | -
isoheptadecanoyl-CDPdiacylglycerolsn-glycerol-3-phosphate 3-phosphatidyltransferase | CDP-1,2-diisoheptadecanoylglycerol (15-methyl-hexadecanoyl, iso-C17) + Glycerol 3-phosphate -> CMP + H+ + Phosphatidylglycerophosphate (15-methyl-hexadecanoyl, iso-C17) | cytosol | 2.7.8.5 | EC042_RS08105 or EC042_RS11030 or WP_001160187.1 | -
isoheptadecanoyl-Phosphatidylglycerophosphate phosphohydrolase | H2O + Phosphatidylglycerophosphate (15-methyl-hexadecanoyl, iso-C17) -> Phosphatidylglycerol (15-methyl-hexadecanoyl, iso-C17) + phosphate | cytosol | 3.1.3.27 | (EC042_RS02380 or WP_000154042.1) or (WP_001256552.1 or EC042_RS07410) | -
isoheptadecanoyl-CDPdiacylglycerol-serine O-phosphatidyltransferase | CDP-1,2-diisoheptadecanoylglycerol (15-methyl-hexadecanoyl, iso-C17) + L-serine -> CMP + H+ + Phosphatidylserine (15-methyl-hexadecanoyl, iso-C17) | cytosol | 2.7.8.8 | EC042_RS14930 | -
isoheptadecanoyl-phosphatidylserine decarboxylase | H+ + Phosphatidylserine (15-methyl-hexadecanoyl, iso-C17) -> CO2 + Phosphatidylethanolamine (15-methyl-hexadecanoyl, iso-C17) | cytosol | 4.1.1.65 | WP_000934917.1 or EC042_RS24750 | -
glycerol-3-phosphate cytidylyltransferase | CTP + Glycerol 3-phosphate + H+ -> CDPglycerol + Diphosphate | cytosol | 2.7.7.39 | EC042_RS01390 or WP_000859535.1 | -
Glycerol-3-Phosphate Dehydrogenase (NAD) | Glycerol 3-phosphate + NAD+ <-> Dihydroxyacetone phosphate + H+ + NADH | cytosol | 1.1.1.94 | EC042_RS20835 or EC042_RS20835 | -
Alkaline Phosphatase | Dihydroxyacetone phosphate + H2O -> glycerone + phosphate | cytosol | 3.1.3.1 | (WP_000814390.1 or EC042_RS02180) or WP_000114257.1 | -
Acyl-CoA:glycerone-phosphate O-acyltransferase | Acyl coenzyme A + Dihydroxyacetone phosphate <-> 1-acylglycerone 3-phosphate(2-) + CoA + H+ | cytosol | - | EC042_RS23385 or WP_001122782.1 | -
glycerol-3-phosphate dehydrogenase (NADP) | Glycerol 3-phosphate + NADP+ -> Dihydroxyacetone phosphate + H+ + NADPH | cytosol | 1.1.1.94 | EC042_RS20835 or EC042_RS20835 | -
glycerol-3-phosphate dehydrogenase (ubiquinone-8) | Glycerol 3-phosphate + Ubiquinone-8 -> Dihydroxyacetone phosphate + Ubiquinol-8 | cytosol | 1.1.99.5 | WP_000448151.1 | -
glycerol-3-phosphate dehydrogenase (menaquinone-8) | Glycerol 3-phosphate + Menaquinone 8 -> Dihydroxyacetone phosphate + Menaquinol 8 | cytosol | 1.1.99.5 | EC042_RS19630 or (EC042_RS13300 and (EC042_RS13305 or WP_001209956.1)) | -
glycerol-3-phosphate dehydrogenase (demethylmenaquinone-8) | 2-Demethylmenaquinone 8 + Glycerol 3-phosphate -> 2-Demethylmenaquinol 8 + Dihydroxyacetone phosphate | cytosol | 1.1.99.5 | EC042_RS19630 or (EC042_RS13300 and (EC042_RS13305 or WP_001209956.1)) | -
glycerol 3 phosphate dehydrogenase FAD irreversible | FAD + Glycerol 3-phosphate -> Dihydroxyacetone phosphate + FADH2 | cytosol | - | (WP_001209956.1 or EC042_RS13305) or EC042_RS19630 or EC042_RS13300 or WP_000448151.1 | -
Phosphatidylserine syntase (n-C14:0) | CDP-1,2-ditetradecanoylglycerol + L-serine -> CMP + H+ + phosphatidylserine (ditetradecanoyl, n-C14:0) | cytosol | 2.7.8.8 | EC042_RS14930 | -
Phosphatidylserine decarboxylase (n-C14:0) | H+ + phosphatidylserine (ditetradecanoyl, n-C14:0) -> CO2 + phosphatidylethanolamine (ditetradecanoyl, n-C14:0) | cytosol | 4.1.1.65 | EC042_RS24750 or WP_000934917.1 | -
N-Acyl-L-amino-acid amidohydrolase | N-Acyl-L-amino acid + H2O <-> R total + H+ + L-2-Amino acid | cytosol | - | WP_001277801.1 | -
6-carboxyhexanoate-CoA ligase | ATP + CoA + Pimelate -> AMP + Pimeloyl-CoA + Diphosphate | cytosol | 6.2.1.14 | - | -
diacylglycerol kinase (n-C12:0) | 1,2-Diacyl-sn-glycerol (didodecanoyl, n-C12:0) + ATP -> ADP + H+ + 1,2-didodecanoyl-sn-glycerol 3-phosphate | cytosol | 2.7.1.107 | WP_000002907.1 or EC042_RS23580 | -
diacylglycerol kinase (n-C14:0) | 1,2-Diacyl-sn-glycerol (ditetradecanoyl, n-C14:0) + ATP -> ADP + H+ + 1,2-ditetradecanoyl-sn-glycerol 3-phosphate | cytosol | 2.7.1.107 | EC042_RS23580 or WP_000002907.1 | -
diacylglycerol kinase (n-C14:1) | 1,2-Diacyl-sn-glycerol (ditetradec-7-enoyl, n-C14:1) + ATP -> ADP + H+ + 1,2-ditetradec-7-enoyl-sn-glycerol 3-phosphate | cytosol | 2.7.1.107 | WP_000002907.1 or EC042_RS23580 | -
diacylglycerol kinase (n-C16:0) | 1,2-Diacyl-sn-glycerol (dihexadecanoyl, n-C16:0) + ATP -> ADP + H+ + 1,2-dihexadecanoyl-sn-glycerol 3-phosphate | cytosol | 2.7.1.107 | WP_000002907.1 or EC042_RS23580 | -
diacylglycerol kinase (n-C16:1) | 1,2-Diacyl-sn-glycerol (dihexadec-9-enoyl, n-C16:1) + ATP -> ADP + H+ + 1,2-dihexadec-9-enoyl-sn-glycerol 3-phosphate | cytosol | 2.7.1.107 | EC042_RS23580 or WP_000002907.1 | -
diacylglycerol kinase (n-C18:0) | 1,2-Diacyl-sn-glycerol (dioctadecanoyl, n-C18:0) + ATP -> ADP + H+ + 1,2-dioctadecanoyl-sn-glycerol 3-phosphate | cytosol | 2.7.1.107 | WP_000002907.1 or EC042_RS23580 | -
diacylglycerol kinase (n-C18:1) | 1,2-Diacyl-sn-glycerol (dioctadec-11-enoyl, n-C18:1) + ATP -> ADP + H+ + 1,2-dioctadec-11-enoyl-sn-glycerol 3-phosphate | cytosol | 2.7.1.107 | EC042_RS23580 or WP_000002907.1 | -
Ethanolamine-Phosphate Cytidylyltransferase | (2-Aminoethyl)phosphonate + CTP + H+ -> CMP-2-aminoethylphosphonate + Diphosphate | cytosol | 2.7.7.14 | EC042_RS03480 | -
Glycerophosphodiester Phosphodiesterase (Glycerophosphocholine) | sn-Glycero-3-phosphocholine + H2O -> Choline + Glycerol 3-phosphate + H+ | cytosol | 3.1.4.2, 3.1.4.46 | (WP_000073566.1 or EC042_RS19750 or WP_000779113.1) or EC042_RS13290 | -
Choline dehydrogenase (NADP) | Choline + NADP+ <-> betaine aldehyde + H+ + NADPH | cytosol | - | WP_001362455.1 or WP_014639402.1 or EC042_RS08510 or WP_001058802.1 or EC042_RS28970 or EC042_RS20745 or EC042_RS01920 or EC042_RS25280 or EC042_RS06810 or WP_000645204.1 | -
Phosphatidylcholine:Sterol O-Acyltransferase | cholesterol + Phosphatidylcholine -> lysophosphatidylcholine + cholesterol ester | cytosol | 2.3.1.43 | EC042_RS04515 or WP_000118805.1 or WP_000524970.1 | -
Lysolecithin 2,3-acylmutase | 2-Acyl-Sn-Glycero-3-Phosphocholine <-> lysophosphatidylcholine | cytosol | - | EC042_RS18450 or WP_000071137.1 | -
anteisoheptadecanoyl-Diacylglycerol kinase | 1,2-Dianteisoheptadecanoyl-sn-glycerol + ATP -> ADP + H+ + 1,2-dianteisoheptadecanoyl-sn-glycerol 3-phosphate (14-methyl-hexadecanoyl, anteiso-C17) | cytosol | 2.7.1.107 | EC042_RS23580 or WP_000002907.1 | -
anteisopentadecanoyl-Diacylglycerol kinase | 1,2-Dianteisopentadecanoyl-sn-glycerol + ATP -> ADP + H+ + 1,2-dianteisopentadecanoyl-sn-glycerol 3-phosphate (12-methyl-tetradecanoyl, anteiso-C15) | cytosol | 2.7.1.107 | EC042_RS23580 or WP_000002907.1 | -
isoheptadecanoyl-Diacylglycerol kinase | 1,2-Diisoheptadecanoyl-sn-glycerol + ATP -> ADP + H+ + 1,2-diisoheptadecanoyl-sn-glycerol 3-phosphate (15-methyl-hexadecanoyl, iso-C17) | cytosol | 2.7.1.107 | EC042_RS23580 or WP_000002907.1 | -
isohexadecanoyl-Diacylglycerol kinase | 1,2-Diisohexadecanoyl-sn-glycerol + ATP -> ADP + H+ + 1,2-diisohexadecanoyl-sn-glycerol 3-phosphate (14-methyl-pentadecanoyl, iso-C16) | cytosol | 2.7.1.107 | EC042_RS23580 or WP_000002907.1 | -
isopentadecanoyl-Diacylglycerol kinase | 1,2-Diisopentadecanoyl-sn-glycerol + ATP -> ADP + H+ + 1,2-diisopentadecanoyl-sn-glycerol 3-phosphate (13-methyl-tetradecanoyl, iso-C15) | cytosol | 2.7.1.107 | WP_000002907.1 or EC042_RS23580 | -
isotetradecanoyl-Diacylglycerol kinase | 1,2-Diisotetradecanoyl-sn-glycerol + ATP -> ADP + H+ + 1,2-diisotetradecanoyl-sn-glycerol 3-phosphate (12-methyl-tridecanoyl, iso-C14) | cytosol | 2.7.1.107 | EC042_RS23580 or WP_000002907.1 | -
Lysophospholipase L1 (2-acylglycerophosphoethanolamine, n-C12:0) | 1-Acyl-sn-glycero-3-phosphoethanolamine (n-C12:0) + H2O -> laurate + sn-Glycero-3-phosphoethanolamine + H+ | cytosol | 3.1.1.5 | WP_000487664.1 or EC042_RS22395 | -
Glycerophosphodiester phosphodiesterase (Glycerophosphoethanolamine) | sn-Glycero-3-phosphoethanolamine + H2O -> Ethanolamine + Glycerol 3-phosphate + H+ | cytosol | 3.1.4.46 | (EC042_RS19750 or WP_000779113.1 or WP_000073566.1) or EC042_RS13290 | -
Lysophospholipase L1 (2-acylglycerophosphoethanolamine, n-C14:0) | 1-Acyl-sn-glycero-3-phosphoethanolamine (n-C14:0) + H2O -> sn-Glycero-3-phosphoethanolamine + H+ + tetradecanoate (n-C14:0) | cytosol | 3.1.1.5 | WP_000487664.1 or EC042_RS22395 | -
Lysophospholipase L1 (2-acylglycerophosphoethanolamine, n-C14:1) | 1-Acyl-sn-glycero-3-phosphoethanolamine (n-C14:1) + H2O -> sn-Glycero-3-phosphoethanolamine + H+ + tetradecenoate (n-C14:1) | cytosol | 3.1.1.5 | EC042_RS22395 or WP_000487664.1 | -
Lysophospholipase L1 (2-acylglycerophosphoethanolamine, n-C16:0) | 1-Acyl-sn-glycero-3-phosphoethanolamine (n-C16:0) + H2O -> sn-Glycero-3-phosphoethanolamine + H+ + Hexadecanoate (n-C16:0) | cytosol | 3.1.1.5 | EC042_RS22395 or WP_000487664.1 | -
Lysophospholipase L1 (2-acylglycerophosphoethanolamine, n-C16:1) | 1-Acyl-sn-glycero-3-phosphoethanolamine (n-C16:1) + H2O -> sn-Glycero-3-phosphoethanolamine + H+ + Hexadecenoate (n-C16:1) | cytosol | 3.1.1.5 | EC042_RS22395 or WP_000487664.1 | -
Lysophospholipase L1 (2-acylglycerophosphoethanolamine, n-C18:0) | 1-Acyl-sn-glycero-3-phosphoethanolamine (n-C18:0) + H2O -> sn-Glycero-3-phosphoethanolamine + H+ + octadecanoate (n-C18:0) | cytosol | 3.1.1.5 | EC042_RS22395 or WP_000487664.1 | -
Lysophospholipase L1 (2-acylglycerophosphoethanolamine, n-C18:1) | 1-Acyl-sn-glycero-3-phosphoethanolamine (n-C18:1) + H2O -> sn-Glycero-3-phosphoethanolamine + H+ + octadecenoate (n-C18:1) | cytosol | 3.1.1.5 | WP_000487664.1 or EC042_RS22395 | -
Lysophospholipase L1 (2-acylglycerophosphoglycerol, n-C12:0) | 1-Acyl-sn-glycero-3-phosphoglycerol (n-C12:0) + H2O -> laurate + Glycerophosphoglycerol + H+ | cytosol | 3.1.1.5 | EC042_RS22395 or WP_000487664.1 | -
Glycerophosphodiester phosphodiesterase (Glycerophosphoglycerol) | Glycerophosphoglycerol + H2O -> Glycerol 3-phosphate + Glycerol + H+ | cytosol | 3.1.4.46 | (WP_000779113.1 or EC042_RS19750 or WP_000073566.1) or EC042_RS13290 | -
Lysophospholipase L1 (2-acylglycerophosphoglycerol, n-C14:0) | 1-Acyl-sn-glycero-3-phosphoglycerol (n-C14:0) + H2O -> Glycerophosphoglycerol + H+ + tetradecanoate (n-C14:0) | cytosol | 3.1.1.5 | EC042_RS22395 or WP_000487664.1 | -
Lysophospholipase L1 (2-acylglycerophosphoglycerol, n-C14:1) | 1-Acyl-sn-glycero-3-phosphoglycerol (n-C14:1) + H2O -> Glycerophosphoglycerol + H+ + tetradecenoate (n-C14:1) | cytosol | 3.1.1.5 | EC042_RS22395 or WP_000487664.1 | -
Lysophospholipase L1 (2-acylglycerophosphoglycerol, n-C16:0) | 1-Acyl-sn-glycero-3-phosphoglycerol (n-C16:0) + H2O -> Glycerophosphoglycerol + H+ + Hexadecanoate (n-C16:0) | cytosol | 3.1.1.5 | WP_000487664.1 or EC042_RS22395 | -
Lysophospholipase L1 (2-acylglycerophosphoglycerol, n-C16:1) | 1-Acyl-sn-glycero-3-phosphoglycerol (n-C16:1) + H2O -> Glycerophosphoglycerol + H+ + Hexadecenoate (n-C16:1) | cytosol | 3.1.1.5 | EC042_RS22395 or WP_000487664.1 | -
Lysophospholipase L1 (2-acylglycerophosphoglycerol, n-C18:0) | 1-Acyl-sn-glycero-3-phosphoglycerol (n-C18:0) + H2O -> Glycerophosphoglycerol + H+ + octadecanoate (n-C18:0) | cytosol | 3.1.1.5 | EC042_RS22395 or WP_000487664.1 | -
Lysophospholipase L1 (2-acylglycerophosphoglycerol, n-C18:1) | 1-Acyl-sn-glycero-3-phosphoglycerol (n-C18:1) + H2O -> Glycerophosphoglycerol + H+ + octadecenoate (n-C18:1) | cytosol | 3.1.1.5 | EC042_RS22395 or WP_000487664.1 | -
Lysophospholipase L2 (2-acylglycerophosphotidate, n-C12:0) | 2-dodecanoyl-sn-glycerol 3-phosphate + H2O -> laurate + Glycerol 3-phosphate + 2 H+ | cytosol | 3.1.1.5 | WP_000487664.1 or EC042_RS22395 | -
Lysophospholipase L2 (2-acylglycerophosphotidate, n-C14:0) | 2-tetradecanoyl-sn-glycerol 3-phosphate + H2O -> Glycerol 3-phosphate + 2 H+ + tetradecanoate (n-C14:0) | cytosol | 3.1.1.5 | EC042_RS22395 or WP_000487664.1 | -
Lysophospholipase L2 (2-acylglycerophosphotidate, n-C14:1) | 2-tetradec-7-enoyl-sn-glycerol 3-phosphate + H2O -> Glycerol 3-phosphate + 2 H+ + tetradecenoate (n-C14:1) | cytosol | 3.1.1.5 | WP_000487664.1 or EC042_RS22395 | -
Lysophospholipase L2 (2-acylglycerophosphotidate, n-C16:0) | 2-hexadecanoyl-sn-glycerol 3-phosphate + H2O -> Glycerol 3-phosphate + 2 H+ + Hexadecanoate (n-C16:0) | cytosol | 3.1.1.5 | WP_000487664.1 or EC042_RS22395 | -
Lysophospholipase L2 (2-acylglycerophosphotidate, n-C16:1) | 2-hexadec-9-enoyl-sn-glycerol 3-phosphate + H2O -> Glycerol 3-phosphate + 2 H+ + Hexadecenoate (n-C16:1) | cytosol | 3.1.1.5 | WP_000487664.1 or EC042_RS22395 | -
Lysophospholipase L2 (2-acylglycerophosphotidate, n-C18:0) | 2-octadecanoyl-sn-glycerol 3-phosphate + H2O -> Glycerol 3-phosphate + 2 H+ + octadecanoate (n-C18:0) | cytosol | 3.1.1.5 | WP_000487664.1 or EC042_RS22395 | -
Lysophospholipase L2 (2-acylglycerophosphotidate, n-C18:1) | 2-octadec-11-enoyl-sn-glycerol 3-phosphate + H2O -> Glycerol 3-phosphate + 2 H+ + octadecenoate (n-C18:1) | cytosol | 3.1.1.5 | WP_000487664.1 or EC042_RS22395 | -
Lysophospholipase L2 (2-acylglycerophosphoethanolamine, n-C12:0) | 2-Acyl-sn-glycero-3-phosphoethanolamine (n-C12:0) + H2O -> laurate + sn-Glycero-3-phosphoethanolamine + H+ | cytosol | 3.1.1.5 | EC042_RS22395 or WP_000487664.1 | -
Lysophospholipase L2 (2-acylglycerophosphoethanolamine, n-C14:0) | 2-Acyl-sn-glycero-3-phosphoethanolamine (n-C14:0) + H2O -> sn-Glycero-3-phosphoethanolamine + H+ + tetradecanoate (n-C14:0) | cytosol | 3.1.1.5 | EC042_RS22395 or WP_000487664.1 | -
Lysophospholipase L2 (2-acylglycerophosphoethanolamine, n-C14:1) | 2-Acyl-sn-glycero-3-phosphoethanolamine (n-C14:1) + H2O -> sn-Glycero-3-phosphoethanolamine + H+ + tetradecenoate (n-C14:1) | cytosol | 3.1.1.5 | EC042_RS22395 or WP_000487664.1 | -
Lysophospholipase L2 (2-acylglycerophosphoethanolamine, n-C16:0) | 2-Acyl-sn-glycero-3-phosphoethanolamine (n-C16:0) + H2O -> sn-Glycero-3-phosphoethanolamine + H+ + Hexadecanoate (n-C16:0) | cytosol | 3.1.1.5 | EC042_RS22395 or WP_000487664.1 | -
Lysophospholipase L2 (2-acylglycerophosphoethanolamine, n-C16:1) | 2-Acyl-sn-glycero-3-phosphoethanolamine (n-C16:1) + H2O -> sn-Glycero-3-phosphoethanolamine + H+ + Hexadecenoate (n-C16:1) | cytosol | 3.1.1.5 | EC042_RS22395 or WP_000487664.1 | -
Lysophospholipase L2 (2-acylglycerophosphoethanolamine, n-C18:0) | 2-Acyl-sn-glycero-3-phosphoethanolamine (n-C18:0) + H2O -> sn-Glycero-3-phosphoethanolamine + H+ + octadecanoate (n-C18:0) | cytosol | 3.1.1.5 | EC042_RS22395 or WP_000487664.1 | -
Lysophospholipase L2 (2-acylglycerophosphoethanolamine, n-C18:1) | 2-Acyl-sn-glycero-3-phosphoethanolamine (n-C18:1) + H2O -> sn-Glycero-3-phosphoethanolamine + H+ + octadecenoate (n-C18:1) | cytosol | 3.1.1.5 | WP_000487664.1 or EC042_RS22395 | -
Lysophospholipase L2 (2-acylglycerophosphoglycerol, n-C12:0) | 2-Acyl-sn-glycero-3-phosphoglycerol (n-C12:0) + H2O -> laurate + Glycerophosphoglycerol + H+ | cytosol | 3.1.1.5 | EC042_RS22395 or WP_000487664.1 | -
Lysophospholipase L2 (2-acylglycerophosphoglycerol, n-C14:0) | 2-Acyl-sn-glycero-3-phosphoglycerol (n-C14:0) + H2O -> Glycerophosphoglycerol + H+ + tetradecanoate (n-C14:0) | cytosol | 3.1.1.5 | EC042_RS22395 or WP_000487664.1 | -
Lysophospholipase L2 (2-acylglycerophosphoglycerol, n-C14:1) | 2-Acyl-sn-glycero-3-phosphoglycerol (n-C14:1) + H2O -> Glycerophosphoglycerol + H+ + tetradecenoate (n-C14:1) | cytosol | 3.1.1.5 | EC042_RS22395 or WP_000487664.1 | -
Lysophospholipase L2 (2-acylglycerophosphoglycerol, n-C16:0) | 2-Acyl-sn-glycero-3-phosphoglycerol (n-C16:0) + H2O -> Glycerophosphoglycerol + H+ + Hexadecanoate (n-C16:0) | cytosol | 3.1.1.5 | EC042_RS22395 or WP_000487664.1 | -
Lysophospholipase L2 (2-acylglycerophosphoglycerol, n-C16:1) | 2-Acyl-sn-glycero-3-phosphoglycerol (n-C16:1) + H2O -> Glycerophosphoglycerol + H+ + Hexadecenoate (n-C16:1) | cytosol | 3.1.1.5 | WP_000487664.1 or EC042_RS22395 | -
Lysophospholipase L2 (2-acylglycerophosphoglycerol, n-C18:0) | 2-Acyl-sn-glycero-3-phosphoglycerol (n-C18:0) + H2O -> Glycerophosphoglycerol + H+ + octadecanoate (n-C18:0) | cytosol | 3.1.1.5 | EC042_RS22395 or WP_000487664.1 | -
Lysophospholipase L2 (2-acylglycerophosphoglycerol, n-C18:1) | 2-Acyl-sn-glycero-3-phosphoglycerol (n-C18:1) + H2O -> Glycerophosphoglycerol + H+ + octadecenoate (n-C18:1) | cytosol | 3.1.1.5 | WP_000487664.1 or EC042_RS22395 | -
Serine-phosphoethanolamine ethanolaminephosphohydrolase | H2O + Serine phosphoethanolamine <-> O-phosphonatoethanaminium(1-) + H+ + L-serine | cytosol | - | EC042_RS17720 | -
Phosphoethanolamine Cytidyltransferase | CTP + O-phosphonatoethanaminium(1-) + H+ -> CDP-ethanolamine(1-) + Diphosphate | cytosol | 2.7.7.14 | EC042_RS03480 | -
Alkyl Acylglycerol Phosphoethanolamine Transferase | 1-alkyl 2-acylglycerol + CDP-ethanolamine(1-) + H+ -> 1-alkyl 2-acylglycerol 3-phosphoethanolamine + CMP + H2O | cytosol | - | WP_000964134.1 or EC042_RS00495 | -
S-Adenosyl-L-Methionine:Ethanolamine-Phosphate N-Methyltransferase | S-Adenosyl-L-methionine + O-phosphonatoethanaminium(1-) <-> N-methylethanolaminium phosphate(1-) + S-Adenosyl-L-homocysteine + H+ | cytosol | 2.1.1.103 | WP_000139105.1 | -
CTP:N-methylethanolamine-phosphate cytidylyltransferase | N-methylethanolaminium phosphate(1-) + CTP + H+ <-> CDP-N-methylethanolamine + Diphosphate | cytosol | - | EC042_RS15740 or WP_000246141.1 | -